blankName (saezlab/metabo-usecases): Pantothenate and CoA metabolism
Organism: an organism or community that the file does not name
25 reactions and 12 genes.

- ATP + pantetheine → ADP + H+ + phosphopantetheine in the mitochondria. ATP:pantothenate 4'-phosphotransferase (EC 2.7.1.33, 2.7.1.34), encoded by Pank1 or Pank2 or Pank3. PMID 13163064, 15105273, 15659606.
- H+ + mitoApo-[ACP] + phosphopantetheine → H2O + mitoACP in the mitochondria. [Acyl-carrier-protein] 4'-pantetheine-phosphohydrolase (EC 3.1.4.14), no gene assigned. PMID 5553404, 5671058.
- ATP + H+ + phosphopantetheine → dephospho-CoA + PPi in the mitochondria. ATP:pantetheine-4'-phosphate adenylyltransferase (EC 2.7.7.3), encoded by Coasy. PMID 11923312, 11994049, 13163064, 15893380.
- ATP + dephospho-CoA → ADP + CoA + H+ in the mitochondria. ATP:dephospho-CoA 3'-phosphotransferase (EC 2.7.1.24), encoded by Coasy. PMID 11923312, 11994049, 13163064, 15893380.
- (R)-4-phosphopantothenoyl-cysteine + ADP + H+ ⇌ ATP + N-pantothenoylcysteine in the mitochondria. ATP:pantothenate 4'-phosphotransferase (EC 2.7.1.33), encoded by Pank1 or Pank2 or Pank3. PMID 10625688, 13630913, 15105273, 15659606, 16040613.
- (R)-4-phosphopantothenoyl-cysteine + H+ → CO2 + phosphopantetheine in the mitochondria. N-[(R)-4'-Phosphopantothenoyl]-L-cysteine carboxy-lyase (EC 4.1.1.36), encoded by Ppcdc. PMID 11923312, 13630913, 15893380, 4459135, 6061681.
- CoA + H2O → dephospho-CoA + Pi in the lysosome. MAR07731 (EC 3.1.3.2), encoded by Acp2.
- ATP + pantothenate → ADP + H+ + D-4-phosphopantothenate in the mitochondria. Pantothenate Kinase, Mitochondrial (EC 2.7.1.33), encoded by Pank2. PMID 11479594, 11923312, 12554685.
- H2O + CoA → Pi + dephospho-CoA in the extracellular. Lysosomal Acid Phosphorylase (CoA), no gene assigned.
- H2O + dephospho-CoA → AMP + 2 H+ + phosphopantetheine in the extracellular. Pyrophasphatase (Dephospho Coenzyme A, Extracellular), no gene assigned.
- H2O + phosphopantetheine → Pi + pantetheine in the extracellular. Phosphatase, Extracellular, no gene assigned.
- ATP + dephospho-CoA → ADP + CoA + H+ in the cytosol. ATP:dephospho-CoA 3'-phosphotransferase (EC 2.7.1.24), encoded by Coasy. PMID 11923312, 11994049, 13163064, 15893380.
- [ACP] + H2O → apo-[ACP] + H+ + phosphopantetheine in the cytosol. [Acyl-carrier-protein] 4'-pantetheine-phosphohydrolase (EC 3.1.4.14), no gene assigned. PMID 220505, 5671058.
- apo-[ACP] + CoA → [ACP] + H+ + PAP in the cytosol. CoA:apo-[acyl-carrier-protein] pantetheinephosphotransferase (EC 2.7.8.-), encoded by Aasdhppt. PMID 12815048, 4561013.
- (R)-4-phosphopantothenoyl-cysteine + H+ ⇌ CO2 + phosphopantetheine in the cytosol. N-[(R)-4'-Phosphopantothenoyl]-L-cysteine carboxy-lyase (EC 4.1.1.36), encoded by Ppcdc. PMID 11923312, 13630913, 15893380, 4459135, 6061681.
- ATP + H+ + phosphopantetheine → dephospho-CoA + PPi in the cytosol. ATP:pantetheine-4'-phosphate adenylyltransferase (EC 2.7.7.3), encoded by Coasy. PMID 11923312, 11994049, 13163064, 15893380.
- dephospho-CoA + H2O → AMP + 2 H+ + phosphopantetheine in the cytosol. Dephospho-CoA nucleotidohydrolase (EC 3.6.1.9), encoded by Enpp1 or Enpp3. PMID 11579996, 11946484.
- H2O + phosphopantetheine → pantetheine + Pi in the cytosol. pantetheine-4'-phosphate phosphohydrolase, encoded by Pank4.
- ATP + pantetheine → ADP + H+ + phosphopantetheine in the cytosol. ATP:pantothenate 4'-phosphotransferase (EC 2.7.1.33, 2.7.1.34), encoded by Pank1 or Pank2 or Pank3. PMID 13163064, 15105273, 15659606.
- H2O + pantetheine ⇌ cysteamine + pantothenate in the cytosol. (R)-pantetheine amidohydrolase (EC 3.5.1.92), encoded by Vnn1. PMID 13163064.
- ATP + pantothenate → ADP + D-4-phosphopantothenate + H+ in the cytosol. ATP:pantothenate 4'-phosphotransferase (EC 2.7.1.33), encoded by Pank1 or Pank2 or Pank3. PMID 10625688, 11923312, 13630913, 15105273, 15659606, 15893380, 16040613, 17242360, 2995137, 2999132, 4337331, 7084227.
- CTP + cysteine + D-4-phosphopantothenate → (R)-4-phosphopantothenoyl-cysteine + CMP + H+ + PPi in the cytosol. (R)-4'-phosphopantothenate:L-cysteine ligase (EC 6.3.2.5), encoded by Ppcs. PMID 11923312, 12906824, 15893380.
- (R)-4-phosphopantothenoyl-cysteine + ADP + H+ ⇌ ATP + N-pantothenoylcysteine in the cytosol. ATP:pantothenate 4'-phosphotransferase (EC 2.7.1.33), encoded by Pank1 or Pank2 or Pank3. PMID 10625688, 13630913, 15105273, 15659606, 16040613.
- H+ + N-pantothenoylcysteine → CO2 + pantetheine in the cytosol. N-((R)-Pantothenoyl)-L-cysteine carboxy-lyase (EC 4.1.1.30), no gene assigned. PMID 13163064.
- ATP + cysteine + D-4-phosphopantothenate → (R)-4-phosphopantothenoyl-cysteine + AMP + H+ + PPi in the cytosol. Phosphopantothenate-Cysteine Ligase (EC 3.1.3.4), encoded by Ppcs.